Pentose and glucuronate interconversions in Lactiplantibacillus plantarum WCFS1
Subsystem of LPL_RA3 (Devlin-Moyer/macaw), a genome-scale metabolic model of Lactiplantibacillus plantarum WCFS1. It holds 16 reactions and 14 genes.

- H2O + NADP+ + 2,5-Dioxopentanoate ⇌ NADPH + 2-Oxoglutarate + H+ in the system. 2,5-dioxopentanoate:NADP+ 5-oxidoreductase (EC 1.2.1.3, 1.2.1.26), encoded by lp_0047.
- NAD+ + D-Ribitol 5-phosphate ⇌ NADH + H+ + D-Ribulose 5-phosphate in the system. D-Ribitol-5-phosphate:NAD+ 2-oxidoreductase (EC 1.1.1.137), encoded by lp_1817.
- NADP+ + D-Ribitol 5-phosphate ⇌ NADPH + H+ + D-Ribulose 5-phosphate in the system. D-Ribitol-5-phosphate:NADP+ 2-oxidoreductase (EC 1.1.1.137), encoded by lp_1817.
- ATP + D-Ribulose ⇌ ADP + D-Ribulose 5-phosphate in the system. ATP:D-ribulose 5-phosphotransferase (EC 2.7.1.16, 2.7.1.47), encoded by lp_3556.
- NAD+ + 2-Dehydro-3-deoxy-D-gluconate ⇌ NADH + H+ + (4S)-4,6-Dihydroxy-2,5-dioxohexanoate in the system. 2-Dehydro-3-deoxy-D-gluconate:NAD+ 5-oxidoreductase (EC 1.1.1.125, 1.1.1.127), encoded by lp_1674 or lp_3033 or lp_3500 or lp_2764.
- L-Arabinose ⇌ L-Ribulose in the system. L-Arabinose aldose-ketose-isomerase (EC 5.3.1.4), encoded by lp_3554.
- ATP + L-Ribulose ⇌ ADP + L-Ribulose 5-phosphate in the system. ATP:L-ribulose 5-phosphotransferase (EC 2.7.1.16), encoded by lp_3556.
- L-Ribulose 5-phosphate ⇌ D-Xylulose 5-phosphate in the system. L-ribulose-5-phosphate 4-epimerase (EC 5.1.3.4), encoded by lp_3555.
- ATP + D-Xylulose ⇌ ADP + D-Xylulose 5-phosphate in the system. ATP:D-xylulose 5-phosphotransferase (EC 2.7.1.17), encoded by lp_1250.
- NAD+ + Xylitol ⇌ NADH + H+ + D-Xylulose in the system. xylitol:NAD+ 2-oxidoreductase (D-xylulose-forming) (EC 1.1.1.9, 1.1.1.14), encoded by lp_3545.
- ATP + L-Xylulose ⇌ ADP + L-Xylulose 5-phosphate in the system. ATP:L-xylulose 5-phosphotransferase (EC 2.7.1.53), encoded by lp_1250.
- ATP + L-Xylulose ⇌ ADP + L-Xylulose 1-phosphate in the system. ATP:L-xylulose 1-phosphotransferase (EC 2.7.1.5), encoded by lp_3595.
- L-Xylulose 1-phosphate ⇌ Glycerone phosphate + Glycolaldehyde in the system. L-xylulose 1-phosphate glycolaldehyde-lyase (glycerone-phosphate-forming) (EC 4.1.2.19), encoded by lp_3592.
- CTP + D-Ribitol 5-phosphate ⇌ Diphosphate + CDP-ribitol in the system. CTP:D-ribitol-5-phosphate cytidylyltransferase (EC 2.7.7.40), encoded by lp_1816.
- ATP + 3-Dehydro-L-gulonate → ADP + 3-Dehydro-L-gulonate 6-phosphate in the system. ATP:3-dehydro-L-gulonate 6-phosphotransferase (EC 2.7.1.53), encoded by lp_1250.
- NAD+ + L-Gulonate ⇌ NADH + H+ + D-Fructuronate in the system. L-gulonate:NAD+ 5-oxidoreductase (EC 1.1.1.380), encoded by lp_3545.

Genes: lp_0047, lp_1817, lp_3556, lp_1674, lp_3033, lp_3500, lp_2764, lp_1250, lp_3554, lp_3592, lp_3545, lp_3595, lp_1816, lp_3555